A KEGG organism pathway
Organism: Fenollaria massiliensis (Prokaryotes > Bacteria > Clostridia > Fenollaria)
Derived from the reference map by orthology, which does not show that the pathway is active here.
Only part of this genome's gene assignments is listed here.

Reaction sequence 1
1. D-Fructose 6-phosphate => D-Glucosamine 6-phosphate. L-Glutamine + D-Fructose 6-phosphate <=> L-Glutamate + D-Glucosamine 6-phosphate (R00768, EC 2.6.1.16). Catalysed by glutamine---fructose-6-phosphate transaminase (isomerizing): glmS (M1R53_01795).
2. D-Glucosamine 6-phosphate => alpha-D-Glucosamine 1-phosphate. alpha-D-Glucosamine 1-phosphate <=> D-Glucosamine 6-phosphate (R02060, EC 5.4.2.10). Catalysed by phosphoglucosamine mutase: glmM (M1R53_02520).
3. alpha-D-Glucosamine 1-phosphate => N-Acetyl-alpha-D-glucosamine 1-phosphate. Acetyl-CoA + alpha-D-Glucosamine 1-phosphate <=> CoA + N-Acetyl-alpha-D-glucosamine 1-phosphate (R05332, EC 2.3.1.157). Catalysed by bifunctional UDP-N-acetylglucosamine pyrophosphorylase / glucosamine-1-phosphate N-acetyltransferase: glmU (M1R53_04580).
4. N-Acetyl-alpha-D-glucosamine 1-phosphate => UDP-N-acetyl-alpha-D-glucosamine. UTP + N-Acetyl-alpha-D-glucosamine 1-phosphate <=> Diphosphate + UDP-N-acetyl-alpha-D-glucosamine (R00416, EC 2.7.7.23). Catalysed by bifunctional UDP-N-acetylglucosamine pyrophosphorylase / glucosamine-1-phosphate N-acetyltransferase: glmU.
5. UDP-N-acetyl-alpha-D-glucosamine => UDP-N-acetyl-3-(1-carboxyvinyl)-D-glucosamine. Phosphoenolpyruvate + UDP-N-acetyl-alpha-D-glucosamine <=> UDP-N-acetyl-3-(1-carboxyvinyl)-D-glucosamine + Orthophosphate (R00660, EC 2.5.1.7). Catalysed by UDP-N-acetylglucosamine 1-carboxyvinyltransferase: murA (M1R53_01480).
6. UDP-N-acetyl-3-(1-carboxyvinyl)-D-glucosamine => UDP-N-acetylmuramate. UDP-N-acetylmuramate + NAD+ <=> UDP-N-acetyl-3-(1-carboxyvinyl)-D-glucosamine + NADH + H+ (R03191, EC 1.3.1.98). Catalysed by UDP-N-acetylmuramate dehydrogenase: murB (M1R53_05820). Alternatively: UDP-N-acetylmuramate + NADP+ <=> UDP-N-acetyl-3-(1-carboxyvinyl)-D-glucosamine + NADPH + H+ (R03192, EC 1.3.1.98). Catalysed by UDP-N-acetylmuramate dehydrogenase: murB.

Reaction sequence 2
1. UDP-N-acetyl-alpha-D-glucosamine <=> UDP-N-acetyl-D-mannosamine (R00420, EC 5.1.3.14). Catalysed by UDP-N-acetylglucosamine 2-epimerase (non-hydrolysing): wecB (M1R53_01930).
2. UDP-N-acetyl-D-mannosamine => UDP-N-acetyl-D-mannosaminouronate. UDP-N-acetyl-D-mannosamine + 2 NAD+ + H2O <=> UDP-N-acetyl-D-mannosaminouronate + 2 NADH + 2 H+ (R03317, EC 1.1.1.336). Catalysed by UDP-N-acetyl-D-mannosaminuronic acid dehydrogenase: M1R53_04425.

Further reactions
D-Mannose 6-phosphate <=> D-Mannose 1-phosphate (R01818, EC 5.4.2.8). Catalysed by phosphomannomutase: M1R53_04835.
D-Glucose 1-phosphate => UDP-glucose. UTP + D-Glucose 1-phosphate <=> Diphosphate + UDP-glucose (R00289, EC 2.7.7.9). Catalysed by UTP--glucose-1-phosphate uridylyltransferase: galU (M1R53_01800).
alpha-D-Glucose 6-phosphate <=> D-Fructose 6-phosphate (R13199, EC 5.3.1.9). Catalysed by glucose-6-phosphate isomerase: M1R53_00470.

This pathway is Biosynthesis of nucleotide sugars - Fenollaria massiliensis.
KEGG pathway fms01250
Class: Pathway map

Modules complete in this genome
UDP-GlcNAc biosynthesis, prokaryotes, Fru-6P => UDP-GlcNAc (M00909)
UDP-MurNAc biosynthesis, Fru-6P => UDP-MurNAc (M00995)
UDP-ManNAcA biosynthesis, UDP-GlcNAc => UDP-ManNAcA (M01014)
